Glycine, serine, alanine, and threonine metabolism in Phascolarctobacterium succinatutens YIT 12067
Subsystem of AGORA 1.03 Phascolarctobacterium succinatutens YIT 12067, a genome-scale metabolic model of Phascolarctobacterium succinatutens YIT 12067. It holds 15 reactions and 14 genes.

1. aspartate kinase, irreversible
   L-aspartate(1-) + ATP -> 4-Phospho-L-aspartate + ADP  (cytosol)
   Genes: 626939.3.peg.1695 or 626939.3.peg.579

2. aspartate-semialdehyde dehydrogenase, EC 1.2.1.11
   L-Aspartate 4-semialdehyde + NADP+ + phosphate <-> 4-Phospho-L-aspartate + H+ + NADPH  (cytosol)
   Genes: 626939.3.peg.580

3. homoserine dehydrogenase (NADH)
   L-homoserine + NAD+ <-> L-Aspartate 4-semialdehyde + H+ + NADH  (cytosol)
   Genes: 626939.3.peg.639

4. homoserine dehydrogenase (NADPH), EC 1.1.1.3
   L-homoserine + NADP+ <-> L-Aspartate 4-semialdehyde + H+ + NADPH  (cytosol)
   Genes: 626939.3.peg.639

5. homoserine kinase, EC 2.7.1.39
   ATP + L-homoserine -> ADP + H+ + O-phosphonato-L-homoserine(2-)  (cytosol)
   Genes: 626939.3.peg.493 or 626939.3.peg.640

6. Threonine Synthase, EC 4.2.3.1
   H2O + O-phosphonato-L-homoserine(2-) -> phosphate + L-threonine  (cytosol)
   Genes: 626939.3.peg.1617

7. Threonine Aldolase
   L-threonine <-> acetaldehyde + Glycine  (cytosol)
   Genes: 626939.3.peg.1557

8. Glycine Hydroxymethyltransferase, Reversible, EC 2.1.2.1
   L-serine + 5,6,7,8-Tetrahydrofolate <-> Glycine + H2O + 5,10-Methylenetetrahydrofolate  (cytosol)
   Genes: 626939.3.peg.1570

9. L-threonine dehydrogenase, EC 1.1.1.103
   NAD+ + L-threonine -> L-2-amino-3-oxobutanoic acid + H+ + NADH  (cytosol)

10. L-2-amino-3-oxobutanoate decarboxylation (spontaneous), EC 1.1.1.381
   L-2-amino-3-oxobutanoic acid + H+ -> ammonioacetone + CO2  (cytosol)

11. aminopropanol dehydrogenase
   ammonioacetone + H+ + NADH -> 1-Aminopropan-2-ol + NAD+  (cytosol)

12. L-Threonine Deaminase, EC 4.3.1.19
   L-threonine -> 2-Oxobutanoate + Ammonium  (cytosol)
   Genes: 626939.3.peg.1387 or 626939.3.peg.1604

13. 3-Phospho-D-glycerateNAD+ 2-oxidoreductase
   3-Phospho-D-glycerate + NAD+ <-> 3-phosphonatooxypyruvate(3-) + H+ + NADH  (cytosol)
   Genes: 626939.3.peg.1116 or 626939.3.peg.1436

14. Phosphoserine Transaminase, EC 2.6.1.52
   3-phosphonatooxypyruvate(3-) + L-glutamate(1-) -> 2-Oxoglutarate + O-Phospho-L-serine  (cytosol)
   Genes: 626939.3.peg.1117

15. Phosphoserine Phosphatase (L-Serine), EC 3.1.3.3
   H2O + O-Phospho-L-serine -> phosphate + L-serine  (cytosol)